Pathway: Biosynthesis of nucleotide sugars - Streptococcus mitis
KEGG pathway smb01250
Organism: Streptococcus mitis (Prokaryotes > Bacteria > Bacilli > Streptococcus)
The steps and any description are KEGG's general ones. This genome's genes are matched to them by orthology.
Class: Pathway map

[UDP-MurNAc biosynthesis, Fru-6P => UDP-MurNAc (module M00995, complete in this genome)]
1. D-Fructose 6-phosphate => D-Glucosamine 6-phosphate. L-Glutamine + D-Fructose 6-phosphate <=> L-Glutamate + D-Glucosamine 6-phosphate (R00768, EC 2.6.1.16). Catalysed by glutamine---fructose-6-phosphate transaminase (isomerizing): glmS (smi_1850).
2. D-Glucosamine 6-phosphate => alpha-D-Glucosamine 1-phosphate. alpha-D-Glucosamine 1-phosphate <=> D-Glucosamine 6-phosphate (R02060, EC 5.4.2.10). Catalysed by phosphoglucosamine mutase: smi_1550.
3. alpha-D-Glucosamine 1-phosphate => N-Acetyl-alpha-D-glucosamine 1-phosphate. Acetyl-CoA + alpha-D-Glucosamine 1-phosphate <=> CoA + N-Acetyl-alpha-D-glucosamine 1-phosphate (R05332, EC 2.3.1.157). Catalysed by bifunctional UDP-N-acetylglucosamine pyrophosphorylase / glucosamine-1-phosphate N-acetyltransferase: gcaD (smi_1291).
4. N-Acetyl-alpha-D-glucosamine 1-phosphate => UDP-N-acetyl-alpha-D-glucosamine. UTP + N-Acetyl-alpha-D-glucosamine 1-phosphate <=> Diphosphate + UDP-N-acetyl-alpha-D-glucosamine (R00416, EC 2.7.7.23). Catalysed by bifunctional UDP-N-acetylglucosamine pyrophosphorylase / glucosamine-1-phosphate N-acetyltransferase: gcaD.
5. UDP-N-acetyl-alpha-D-glucosamine => UDP-N-acetyl-3-(1-carboxyvinyl)-D-glucosamine. Phosphoenolpyruvate + UDP-N-acetyl-alpha-D-glucosamine <=> UDP-N-acetyl-3-(1-carboxyvinyl)-D-glucosamine + Orthophosphate (R00660, EC 2.5.1.7). Catalysed by UDP-N-acetylglucosamine 1-carboxyvinyltransferase: murA (smi_0317), murZ (smi_1157).
6. UDP-N-acetyl-3-(1-carboxyvinyl)-D-glucosamine => UDP-N-acetylmuramate. UDP-N-acetylmuramate + NAD+ <=> UDP-N-acetyl-3-(1-carboxyvinyl)-D-glucosamine + NADH + H+ (R03191, EC 1.3.1.98). Catalysed by UDP-N-acetylmuramate dehydrogenase: murB (smi_0742). Alternatively: UDP-N-acetylmuramate + NADP+ <=> UDP-N-acetyl-3-(1-carboxyvinyl)-D-glucosamine + NADPH + H+ (R03192, EC 1.3.1.98). Catalysed by UDP-N-acetylmuramate dehydrogenase: murB.

[UDP-Glc biosynthesis, Glc => UDP-Glc (module M00549, complete in this genome)]
1. alpha-D-Glucose => alpha-D-Glucose 6-phosphate. ATP + alpha-D-Glucose <=> ADP + alpha-D-Glucose 6-phosphate (R01786, EC 2.7.1.2). Catalysed by glucokinase: glk (smi_1478).
2. alpha-D-Glucose 6-phosphate => D-Glucose 1-phosphate. D-Glucose 1-phosphate <=> alpha-D-Glucose 6-phosphate (R00959, EC 5.4.2.2). Catalysed by phosphoglucomutase: pgmA (smi_1173).
3. D-Glucose 1-phosphate => UDP-glucose. UTP + D-Glucose 1-phosphate <=> Diphosphate + UDP-glucose (R00289, EC 2.7.7.9). Catalysed by UTP--glucose-1-phosphate uridylyltransferase: galU (smi_0147).

[UDP-Gal biosynthesis, Gal => UDP-Gal (module M00554, complete in this genome)]
1. alpha-D-Galactose => alpha-D-Galactose 1-phosphate. ATP + alpha-D-Galactose <=> ADP + alpha-D-Galactose 1-phosphate (R01092, EC 2.7.1.6). Catalysed by galactokinase: galK (smi_0520).
2. alpha-D-Galactose 1-phosphate => UDP-alpha-D-galactose. UDP-glucose + alpha-D-Galactose 1-phosphate <=> D-Glucose 1-phosphate + UDP-alpha-D-galactose (R00955, EC 2.7.7.12). Catalysed by UDPglucose--hexose-1-phosphate uridylyltransferase: galT (smi_0521).

[UDP-Galf biosynthesis, UDP-Glc => UDP-Galf (module M01004, complete in this genome)]
1. UDP-glucose <=> UDP-alpha-D-galactose (R00291, EC 5.1.3.2). Catalysed by UDP-glucose 4-epimerase: galE (smi_0341), smi_0668.
2. UDP-alpha-D-galactose <=> UDP-alpha-D-galactofuranose (R00505, EC 5.4.99.9). Catalysed by UDP-galactopyranose mutase: glf (smi_1759).

[Further reactions]
* UDP-N-acetyl-alpha-D-glucosamine => UDP-2-acetamido-4-dehydro-2,6-dideoxyglucose. UDP-N-acetyl-alpha-D-glucosamine <=> UDP-2-acetamido-4-dehydro-2,6-dideoxyglucose + H2O (R10266, EC 4.2.1.135). Catalysed by UDP-N-acetylglucosamine 4,6-dehydratase: smi_1982.
* D-Fructose 6-phosphate <=> D-Mannose 6-phosphate. D-Mannose 6-phosphate <=> D-Fructose 6-phosphate (R00772, EC 5.3.1.8). Catalysed by mannose-6-phosphate isomerase: pmi (smi_1427).
* D-Glucose 1-phosphate => ADP-glucose. ATP + D-Glucose 1-phosphate <=> Diphosphate + ADP-glucose (R00948, EC 2.7.7.27). Catalysed by glucose-1-phosphate adenylyltransferase: glgD (smi_1164), glgC (smi_1165).
* alpha-D-Glucose 6-phosphate <=> D-Fructose 6-phosphate (R13199, EC 5.3.1.9). Catalysed by glucose-6-phosphate isomerase: gpi (smi_0157).
* UDP-L-arabinose <=> UDP-L-arabinofuranose (R09009, EC 5.4.99.9). Catalysed by UDP-galactopyranose mutase: glf.
* D-Fructose => D-Fructose 6-phosphate. ATP + D-Fructose <=> ADP + D-Fructose 6-phosphate (R00760, EC 2.7.1.4). Catalysed by fructokinase: smi_1614.

[Modules complete in this genome]
* UDP-Glc biosynthesis, Glc => UDP-Glc (M00549)
* UDP-Gal biosynthesis, Gal => UDP-Gal (M00554)
* UDP-GlcNAc biosynthesis, prokaryotes, Fru-6P => UDP-GlcNAc (M00909)
* UDP-MurNAc biosynthesis, Fru-6P => UDP-MurNAc (M00995)
* UDP-D-FucNAc4N biosynthesis, UDP-GlcNAc => UDP-D-FucNAc4N (M01037)
* UDP-Galf biosynthesis, UDP-Glc => UDP-Galf (M01004)
